AGORA 1.03 Streptococcus cristatus ATCC 51100: Butanoate metabolism
Organism: Streptococcus cristatus ATCC 51100
6 reactions and 10 genes.

reaction | equation | compartment | EC | gene rule | PMID
ACLDC: acetolactate decarboxylase | (S)-2-Acetolactate + H+ => (R)-Acetoin + CO2 | cytosol | 4.1.1.5 | g.3631.peg.114 | -
ACTNDH: acetoin dehydrogenase complex | (R)-Acetoin + CoA + NAD+ <=> acetaldehyde + Acetyl-CoA + H+ + NADH | cytosol | - | g.3631.peg.162 and g.3631.peg.783 and g.3631.peg.614 and g.3631.peg.96 | -
GLUTCOADH2: glutaryl-CoA dehydrogenase | FAD + glutaryl-CoA(5-) + H+ => crotonoyl-CoA(4-) + CO2 + FADH2 | cytosol | - | g.3631.peg.26 | -
ACOAD1: acyl-CoA dehydrogenase (butanoyl-CoA) | crotonoyl-CoA(4-) + H+ + NADH <=> Butanoyl-CoA + NAD+ | cytosol | 1.3.1.44, 1.3.1.9, 1.3.99.2 | g.3631.peg.202 | -
BCOAACT: butyrate---acetoacetate CoA-transferase | acetoacetate + Butanoyl-CoA <=> Acetoacetyl-CoA + butyrate | cytosol | - | g.3631.peg.563 or g.3631.peg.428 | -
PHPB2: acetoacetyl-CoA reductase | Acetoacetyl-CoA + H+ + NADPH <=> (S)-3-hydroxybutanoyl-CoA(4-) + NADP+ | cytosol | - | g.3631.peg.555 or g.3631.peg.555 | -

Genes: g.3631.peg.114, g.3631.peg.202, g.3631.peg.162, g.3631.peg.783, g.3631.peg.614, g.3631.peg.96, g.3631.peg.563, g.3631.peg.428, g.3631.peg.26, g.3631.peg.555